Path2Models BMID000000140628: Glycine, serine and threonine metabolism
Organism: Burkholderia pseudomallei (strain 1106a)
43 reactions and 92 genes.
The model assigns no subsystems; reactions are grouped by the KEGG pathway of their KEGG reaction, so a group may be only a fragment of its pathway. Arrows are two-way because the pipeline did not curate directions.

1. L-2,4-diaminobutyrate:2-oxoglutarate 4-aminotransferase, EC 2.6.1.-, 2.6.1.76
   2-oxoglutarate + L-2,4-diazaniumylbutyrate <=> L-aspartate 4-semialdehyde + L-glutamate  (intracellular)
   Genes: BURPS1106A_0532 or BURPS1106A_A2215 or MetaCyc_GHVF_6298_MONOMER
   KEGG R06977

2. L-Aspartate-4-semialdehyde:NADP+ oxidoreductase (phosphorylating), EC 1.2.1.11
   H(+) + 4-phosphonato-L-aspartic acid(2-) + NADPH <=> L-aspartate 4-semialdehyde + NADP(+) + phosphate  (intracellular)
   Genes: BURPS1106A_A2311 or MetaCyc_GHVF_6393_MONOMER
   KEGG R02291

3. L-Homoserine:NAD+ oxidoreductase, EC 1.1.1.3
   H(+) + NADH(2-) + L-aspartate 4-semialdehyde <=> L-homoserine zwitterion + NAD(+)  (intracellular)
   Genes: BURPS1106A_2270
   KEGG R01773

4. ATP:L-homoserine O-phosphotransferase, EC 2.7.1.39
   H(+) + O-phosphonato-L-homoserine(2-) + ADP <=> ATP + L-homoserine zwitterion  (intracellular)
   Genes: BURPS1106A_A2419 or MetaCyc_GHVF_6501_MONOMER
   KEGG R01771

5. L-homoserine:NADP+ oxidoreductase, EC 1.1.1.3
   H(+) + L-aspartate 4-semialdehyde + NADPH <=> L-homoserine zwitterion + NADP(+)  (intracellular)
   Genes: BURPS1106A_2270 or MetaCyc_GHVF_2270_MONOMER
   KEGG R01775

6. p-Cumic alcohol:NADP+ oxidoreductase, EC 1.2.1.8
   H2O + betaine aldehyde + NADP(+) <=> 2 H(+) + betaine + NADPH  (intracellular)
   Genes: BURPS1106A_A1836
   KEGG R02566

7. p-cumic alcohol:NAD+ oxidoreductase, EC 1.2.1.3, 1.2.1.8
   H2O + betaine aldehyde + NAD(+) <=> 2 H(+) + NADH(2-) + betaine  (intracellular)
   Genes: BURPS1106A_A1836 or MetaCyc_GHVF_5919_MONOMER
   KEGG R02565

8. Trimethylaminoacetate:L-homosysteine S-methyltransferase, EC 2.1.1.5
   homocysteine zwitterion + betaine <=> N,N-dimethylglycine zwitterion + L-methionine zwitterion  (intracellular)
   Genes: BURPS1106A_0433 or BURPS1106A_0434 or BURPS1106A_2985
   KEGG R02821

9. 3-Phospho-D-glycerate:NAD+ 2-oxidoreductase, EC 1.1.1.95
   H(+) + NADH(2-) + 3-phospho-hydroxypyruvate <=> 3-phospho-D-glycerate + NAD(+)  (intracellular)
   Genes: BURPS1106A_0151 or BURPS1106A_1345 or MetaCyc_GHVF_1346_MONOMER
   KEGG R01513

10. 2-Phospho-D-glycerate 2,3-phosphomutase, EC 5.4.2.1, 5.4.2.4
   3-phospho-D-glycerate <=> 2-phospho-D-glycerate  (intracellular)
   Genes: BURPS1106A_0497 or BURPS1106A_1324 or BURPS1106A_3404 or MetaCyc_GHVF_6596_MONOMER or MetaCyc_GHVF_496_MONOMER or MetaCyc_GHVF_1323_MONOMER or MetaCyc_GHVF_3404_MONOMER
   KEGG R01518

11. ATP:(R)-glycerate 2-phosphotransferase, EC 2.7.1.165, 2.7.1.31
   H(+) + 2-phospho-D-glycerate + ADP <=> D-glycerate + ATP  (intracellular)
   Genes: MetaCyc_GHVF_4258_MONOMER
   KEGG R08572

12. ATP:(R)-glycerate 3-phosphotransferase, EC 2.7.1.31
   H(+) + 3-phospho-D-glycerate + ADP <=> D-glycerate + ATP  (intracellular)
   Genes: BURPS1106A_2368 or BURPS1106A_A0173 or MetaCyc_GHVF_4258_MONOMER or MetaCyc_GHVF_2367_MONOMER
   KEGG R01514

13. D-Glycerate:NAD+ 2-oxidoreductase, EC 1.1.1.26, 1.1.1.29, 1.1.1.79, 1.1.1.81
   H(+) + NADH(2-) + 3-hydroxypyruvate <=> D-glycerate + NAD(+)  (intracellular)
   Genes: BURPS1106A_0368
   KEGG R01388

14. D-Glycerate:NADP+ 2-oxidoreductase, EC 1.1.1.79, 1.1.1.81, 1.1.1.92
   H(+) + 3-hydroxypyruvate + NADPH <=> D-glycerate + NADP(+)  (intracellular)
   Genes: BURPS1106A_0368
   KEGG R01392

15. R08558, EC 1.1.1.-, 1.1.1.1
   H(+) + betaine aldehyde + NADPH <=> NADP(+) + choline  (intracellular)
   Genes: BURPS1106A_4069 or BURPS1106A_A1837
   KEGG R08558

16. choline,reduced-ferredoxin:oxygen oxidoreductase, EC 1.14.15.7
   2 H(+) + 2 reduced ferredoxin + dioxygen + choline <=> 2 oxidized ferredoxin + 2 H2O + betaine aldehyde  (intracellular)
   Genes: BURPS1106A_A2395
   KEGG R07409

17. choline:acceptor 1-oxidoreductase, EC 1.1.99.1
   choline + an oxidized electron acceptor <=> AH2 + betaine aldehyde  (intracellular)
   Genes: BURPS1106A_4069 or BURPS1106A_A1837 or MetaCyc_GHVF_5920_MONOMER
   KEGG R01025

18. R08557, EC 1.1.1.-, 1.1.1.1, 1.1.99.1
   H(+) + NADH(2-) + betaine aldehyde <=> NAD(+) + choline  (intracellular)
   Genes: BURPS1106A_4069 or BURPS1106A_A1837
   KEGG R08557

19. L-threonine:NAD+ oxidoreductase, EC 1.1.1.103
   2 H(+) + NADH(2-) + L-2-amino-3-oxobutanoate <=> L-threonine zwitterion + NAD(+)  (intracellular)
   Genes: BURPS1106A_A0006 or MetaCyc_GHVF_4091_MONOMER
   KEGG R01465

20. dihydrolipoylprotein:NAD+ oxidoreductase, EC 1.8.1.4
   H(+) + NADH(2-) + lipoylprotein <=> dihydrolipoylprotein + NAD(+)  (intracellular)
   Genes: BURPS1106A_1774 or BURPS1106A_2665 or BURPS1106A_A3064
   KEGG R03815

21. S-aminomethyldihydrolipoylprotein:(6S)-tetrahydrofolate aminomethyltransferase (ammonia-forming), EC 2.1.2.10
   NH4(+) + dihydrolipoylprotein + (6R)-5,10-methylenetetrahydrofolate <=> (6S)-5,6,7,8-tetrahydrofolate + S(8)-aminomethyldihydrolipoylprotein  (intracellular)
   Genes: BURPS1106A_3997 or BURPS1106A_3234 or BURPS1106A_A0740
   KEGG R04125

22. glycine:lipoylprotein oxidoreductase (decarboxylating and acceptor-aminomethylating), EC 1.4.4.2
   CO(2) + S(8)-aminomethyldihydrolipoylprotein <=> glycine + lipoylprotein  (intracellular)
   Genes: BURPS1106A_4000
   KEGG R03425

23. L-Allothreonine acetaldehyde-lyase, EC 4.1.2.48, 4.1.2.49, 4.1.2.5
   glycine + acetaldehyde <=> L-allothreonine zwitterion  (intracellular)
   Genes: BURPS1106A_2023 or BURPS1106A_A0337 or MetaCyc_GHVF_2023_MONOMER
   KEGG R06171

24. sarcosine:oxygen oxidoreductase (demethylating), EC 1.5.3.1
   H2O + sarcosine + dioxygen <=> hydrogen peroxide + glycine + formaldehyde  (intracellular)
   Genes: BURPS1106A_A1859 or BURPS1106A_A1860 or BURPS1106A_A1861 or BURPS1106A_A1862 or MetaCyc_GHVF_5942_MONOMER or MetaCyc_GHVF_5943_MONOMER or MetaCyc_GHVF_5944_MONOMER
   KEGG R00610

25. sarcosine:electron-transfer flavoprotein oxidoreductase (demethylating), EC 1.5.8.3
   H2O + Electron-transferring flavoprotein + sarcosine <=> a reduced electron-transfer flavoprotein + glycine + formaldehyde  (intracellular)
   Genes: BURPS1106A_A1859 or BURPS1106A_A1860 or BURPS1106A_A1861 or BURPS1106A_A1862
   KEGG R00611

26. 5,10-Methylenetetrahydrofolate:glycine hydroxymethyltransferase, EC 2.1.2.1
   (6R)-5,10-methylenetetrahydrofolate + H2O + glycine <=> L-serine + (6S)-5,6,7,8-tetrahydrofolate  (intracellular)
   Genes: BURPS1106A_3234 or BURPS1106A_A0740 or BURPS1106A_3997 or MetaCyc_GHVF_4826_MONOMER or MetaCyc_GHVF_3234_MONOMER
   KEGG R00945

27. L-serine hydro-lyase (adding homocysteine; L-cystathionine-forming), EC 4.2.1.22
   H2O + L-cystathionine dizwitterion <=> homocysteine zwitterion + L-serine  (intracellular)
   Genes: BURPS1106A_2561 or MetaCyc_GHVF_4348_MONOMER or MetaCyc_GHVF_2560_MONOMER
   KEGG R01290

28. O-phospho-L-serine phosphohydrolase, EC 3.1.3.2, 3.1.3.26, 3.1.3.3, 3.1.3.8
   H2O + O-phospho-L-serine <=> L-serine + phosphate  (intracellular)
   Genes: BURPS1106A_2194 or MetaCyc_GHVF_2194_MONOMER
   KEGG R00582

29. L-serine ammonia-lyase, EC 4.2.1.13, 4.3.1.15, 4.3.1.17, 4.3.1.19
   NH4(+) + pyruvate <=> L-serine  (intracellular)
   Genes: BURPS1106A_4002 or BURPS1106A_A1863 or BURPS1106A_0677 or BURPS1106A_2406 or BURPS1106A_3078 or BURPS1106A_A1725 or MetaCyc_GHVF_5946_MONOMER or MetaCyc_GHVF_4002_MONOMER
   KEGG R00220

30. CDP-diacylglycerol:L-serine 3-phosphatidyltransferase, EC 2.7.8.8
   H(+) + CMP + 3-sn-phosphatidyl-L-serine <=> a CDP-diacylglycerol + L-serine  (intracellular)
   Genes: BURPS1106A_1285 or MetaCyc_GHVF_1284_MONOMER
   KEGG R01800

31. L-serine hydro-lyase [adding 1-C-(indol-3-yl)glycerol 3-phosphate; L-tryptophan and glyceraldehyde-3-phosphate-forming], EC 4.2.1.20
   H2O + D-glyceraldehyde 3-phosphate + L-tryptophan zwitterion <=> L-serine + (1S,2R)-1-C-(indol-3-yl)glycerol 3-phosphate(2-)  (intracellular)
   Genes: BURPS1106A_A2305 or BURPS1106A_A2307 or MetaCyc_GHVF_6387_MONOMER or MetaCyc_GHVF_6389_MONOMER
   KEGG R02722

32. L-serine hydro-lyase (adding hydrogen sulfide, L-cysteine-forming), EC 4.2.1.22, 4.4.1.1
   H2O + L-cysteine zwitterion <=> H(+) + L-serine + hydrogen sulfide  (intracellular)
   Genes: BURPS1106A_2561
   KEGG R00891

33. L-Serine:glyoxylate aminotransferase, EC 2.6.1.45
   L-serine + glyoxylate <=> glycine + 3-hydroxypyruvate  (intracellular)
   Genes: BURPS1106A_3234 or BURPS1106A_A0740
   KEGG R00588

34. L-threonine acetaldehyde-lyase (glycine-forming), EC 4.1.2.48, 4.1.2.5
   glycine + acetaldehyde <=> L-threonine zwitterion  (intracellular)
   Genes: BURPS1106A_2023 or BURPS1106A_A0337 or MetaCyc_GHVF_4421_MONOMER
   KEGG R00751

35. L-threonine ammonia-lyase (2-oxobutanoate-forming), EC 4.3.1.19
   NH4(+) + 2-oxobutanoate <=> L-threonine zwitterion  (intracellular)
   Genes: BURPS1106A_0677 or BURPS1106A_2406 or BURPS1106A_3078 or BURPS1106A_A1725 or MetaCyc_GHVF_2405_MONOMER or MetaCyc_GHVF_5809_MONOMER or MetaCyc_GHVF_676_MONOMER or MetaCyc_GHVF_3078_MONOMER
   KEGG R00996

36. O-phospho-L-homoserine phosphate-lyase (adding water;L-threonine-forming), EC 4.2.3.1, 4.2.99.2
   O-phosphonato-L-homoserine(2-) + H2O <=> L-threonine zwitterion + phosphate  (intracellular)
   Genes: BURPS1106A_2269 or MetaCyc_GHVF_2269_MONOMER
   KEGG R01466

37. Acetyl-CoA:glycine C-acetyltransferase, EC 2.3.1.29, 2.3.1.37
   H(+) + CoA + L-2-amino-3-oxobutanoate <=> acetyl-CoA(4-) + glycine  (intracellular)
   Genes: BURPS1106A_A0005 or MetaCyc_GHVF_4090_MONOMER
   KEGG R00371

38. glycine:oxygen oxidoreductase (deaminating), EC 1.4.3.19, 1.4.3.3
   H2O + glycine + dioxygen <=> NH4(+) + hydrogen peroxide + glyoxylate  (intracellular)
   Genes: MetaCyc_GHVF_3740_MONOMER
   KEGG R00366

39. D-serine ammonia-lyase, EC 4.3.1.18
   NH4(+) + pyruvate <=> D-serine zwitterion  (intracellular)
   Genes: BURPS1106A_0672 or BURPS1106A_A2856 or MetaCyc_GHVF_6938_MONOMER
   KEGG R00221

40. L-cystathionine cysteine-lyase (deaminating; 2-oxobutanoate-forming), EC 4.4.1.1
   H2O + L-cystathionine dizwitterion <=> NH4(+) + 2-oxobutanoate + L-cysteine zwitterion  (intracellular)
   Genes: MetaCyc_GHVF_4348_MONOMER
   KEGG R01001

41. aminoacetone:oxygen oxidoreductase(deaminating), EC 1.4.3.21, 1.4.3.4
   NH4(+) + hydrogen peroxide + methylglyoxal <=> ammonioacetone + H2O + dioxygen  (intracellular)
   KEGG R02529

42. 3-Phosphoserine:2-oxoglutarate aminotransferase, EC 2.6.1.52
   2-oxoglutarate + O-phospho-L-serine <=> 3-phospho-hydroxypyruvate + L-glutamate  (intracellular)
   Genes: BURPS1106A_2565 or BURPS1106A_2949 or MetaCyc_GHVF_2564_MONOMER or MetaCyc_GHVF_2949_MONOMER
   KEGG R04173

43. ATP:L-aspartate 4-phosphotransferase, EC 2.7.2.4
   ATP + L-aspartate(1-) <=> 4-phosphonato-L-aspartic acid(2-) + ADP  (intracellular)
   Genes: BURPS1106A_2591 or MetaCyc_GHVF_2590_MONOMER
   KEGG R00480

Genes: BURPS1106A_0497, BURPS1106A_1324, BURPS1106A_3404, MetaCyc_GHVF_6596_MONOMER, MetaCyc_GHVF_496_MONOMER, MetaCyc_GHVF_1323_MONOMER, MetaCyc_GHVF_3404_MONOMER, BURPS1106A_A2395, BURPS1106A_0532, BURPS1106A_A2215, MetaCyc_GHVF_6298_MONOMER, BURPS1106A_4069, BURPS1106A_A1837, MetaCyc_GHVF_5920_MONOMER, BURPS1106A_A1836, MetaCyc_GHVF_5919_MONOMER, BURPS1106A_2368, BURPS1106A_A0173, MetaCyc_GHVF_4258_MONOMER, MetaCyc_GHVF_2367_MONOMER, BURPS1106A_0151, BURPS1106A_1345, MetaCyc_GHVF_1346_MONOMER, BURPS1106A_2561, MetaCyc_GHVF_4348_MONOMER, MetaCyc_GHVF_2560_MONOMER, BURPS1106A_2023, BURPS1106A_A0337, MetaCyc_GHVF_2023_MONOMER, BURPS1106A_2591, MetaCyc_GHVF_2590_MONOMER, BURPS1106A_2565, BURPS1106A_2949, MetaCyc_GHVF_2564_MONOMER, MetaCyc_GHVF_2949_MONOMER, BURPS1106A_A1859, BURPS1106A_A1860, BURPS1106A_A1861, BURPS1106A_A1862, MetaCyc_GHVF_5942_MONOMER, MetaCyc_GHVF_5943_MONOMER, MetaCyc_GHVF_5944_MONOMER, BURPS1106A_2194, MetaCyc_GHVF_2194_MONOMER, BURPS1106A_3234, BURPS1106A_A0740, BURPS1106A_3997, MetaCyc_GHVF_4826_MONOMER, MetaCyc_GHVF_3234_MONOMER, BURPS1106A_0677, BURPS1106A_2406, BURPS1106A_3078, BURPS1106A_A1725, MetaCyc_GHVF_2405_MONOMER, MetaCyc_GHVF_5809_MONOMER, MetaCyc_GHVF_676_MONOMER, MetaCyc_GHVF_3078_MONOMER, MetaCyc_GHVF_4421_MONOMER, BURPS1106A_2269, MetaCyc_GHVF_2269_MONOMER, BURPS1106A_A0006, MetaCyc_GHVF_4091_MONOMER, BURPS1106A_A0005, MetaCyc_GHVF_4090_MONOMER, BURPS1106A_A2311, MetaCyc_GHVF_6393_MONOMER, BURPS1106A_4002, BURPS1106A_A1863, MetaCyc_GHVF_5946_MONOMER, MetaCyc_GHVF_4002_MONOMER, BURPS1106A_A2419, MetaCyc_GHVF_6501_MONOMER, BURPS1106A_4000, BURPS1106A_2270, MetaCyc_GHVF_2270_MONOMER, BURPS1106A_0672, BURPS1106A_A2856, MetaCyc_GHVF_6938_MONOMER, BURPS1106A_0368, BURPS1106A_1774, BURPS1106A_2665, BURPS1106A_A3064, BURPS1106A_1285, MetaCyc_GHVF_1284_MONOMER, BURPS1106A_A2305, BURPS1106A_A2307, MetaCyc_GHVF_6387_MONOMER, MetaCyc_GHVF_6389_MONOMER, BURPS1106A_0433, BURPS1106A_0434, BURPS1106A_2985, MetaCyc_GHVF_3740_MONOMER